Unassigned in Klebsiella sp MS 92 3
Subsystem of AGORA2 Klebsiella sp MS 92 3, a genome-scale metabolic model of Klebsiella sp MS 92 3, version 2.01. It holds 6 reactions and 8 genes.
Reactions are grouped by the subsystem they have in other AGORA2 strains.

1. Oxaloacetate Decarboxylase (OAADC), EC 1.1.1.38, 1.1.1.40, 4.1.1.-, 4.1.1.3
   H+ + Oxaloacetate -> CO2 + Pyruvate  (cytoplasm)
   Genes: HMPREF9538_RS0126715 or HMPREF9538_RS0126710 or HMPREF9538_RS26150
   KEGG R00219; MetaNetX MNXR102097

2. Propanoate:CoA ligase (AMP-forming) irreversible (r0318i)
   ATP + H+ + Propionate -> Propinol adenylate + Diphosphate  (cytoplasm)
   Genes: HMPREF9538_RS09265

3. Propinol Adenylate:Coa Ligase (AMP-Forming) Ec:6.2.1.17 Ec:6.2.1.1 (r0220)
   Propinol adenylate + CoA <-> AMP + H+ + Propanoyl-CoA  (cytoplasm)
   Genes: HMPREF9538_RS09265
   MetaNetX MNXR5630

4. ATP:(R)-Glycerate 3-Phosphotransferase Ec:2.7.1.31 (r0339)
   ATP + D-glycerate -> 3-Phospho-D-glycerate + ADP + H+  (cytoplasm)
   Genes: HMPREF9538_RS17765 or HMPREF9538_RS12815 or HMPREF9538_RS05015
   MetaNetX MNXR2756

5. Isocitrate:NADP+ Oxidoreductase (Decarboxylating) Ec:1.1.1.42 (r0422)
   Isocitrate + NADP+ <-> oxalatosuccinate(3-) + H+ + NADPH  (cytoplasm)
   Genes: HMPREF9538_RS00320
   KEGG R01899; MetaNetX MNXR105340

6. Oxalosuccinate:NADP+ Oxidoreductase (Decarboxylating) Ec:1.1.1.42 (r0082)
   oxalatosuccinate(3-) + H+ -> 2-Oxoglutarate + CO2  (cytoplasm)
   Genes: HMPREF9538_RS00320
   KEGG R00268; MetaNetX MNXR105305